Histidine metabolism in Exiguobacterium aurantiacum DSM 6208
Subsystem of AGORA 1.03 Exiguobacterium aurantiacum DSM 6208, a genome-scale metabolic model of Exiguobacterium aurantiacum DSM 6208. It holds 14 reactions and 19 genes.

reaction | equation | compartment | EC | gene rule | PMID
ATPPRT: ATP phosphoribosyltransferase | ATP + 5-Phospho-alpha-D-ribose 1-diphosphate -> Diphosphate + 1-(5-Phosphoribosyl)-ATP | cytosol | 2.4.2.17 | g.241173.CDS.1995 or (g.241173.CDS.2459 and unknown gene) | -
PRATPP: phosphoribosyl-ATP pyrophosphatase | Water + 1-(5-Phosphoribosyl)-ATP -> proton + Diphosphate + 1-(5-Phosphoribosyl)-AMP | cytosol | 3.6.1.31 | g.241173.CDS.2255 and (g.241173.CDS.2255 or g.241173.CDS.2735) | -
PRAMPC: phosphoribosyl-AMP cyclohydrolase | Water + 1-(5-Phosphoribosyl)-AMP -> 1-(5-Phosphoribosyl)-5-[(5-phosphoribosylamino)methylideneamino]imidazole-4-carboxamide | cytosol | 3.5.4.19 | g.241173.CDS.2255 and (g.241173.CDS.2255 or g.241173.CDS.2735) | -
PRMICI: 1-(5-phosphoribosyl)-5-[(5-phosphoribosylamino)methylideneamino)imidazole-4-carboxamide isomerase | 1-(5-Phosphoribosyl)-5-[(5-phosphoribosylamino)methylideneamino]imidazole-4-carboxamide <-> 5-[(5-phospho-1-deoxyribulos-1-ylamino)methylideneamino]-1-(5-phosphoribosyl)imidazole-4-carboxamide | cytosol | 5.3.1.16 | g.241173.CDS.2537 | -
IG3PS: Imidazole-glycerol-3-phosphate synthase | L-glutamine + 5-[(5-phospho-1-deoxyribulos-1-ylamino)methylideneamino]-1-(5-phosphoribosyl)imidazole-4-carboxamide -> 5-Amino-1-(5-Phospho-D-ribosyl)imidazole-4-carboxamide + D-erythro-1-(Imidazol-4-yl)glycerol 3-phosphate + L-glutamate(1-) + proton | cytosol | 2.4.2.-, 4.1.3.-, 4.3.2. | g.241173.CDS.2126 and g.241173.CDS.2499 | -
IGPDH: imidazoleglycerol-phosphate dehydratase | D-erythro-1-(Imidazol-4-yl)glycerol 3-phosphate -> Water + 3-(Imidazol-4-yl)-2-oxopropyl phosphate | cytosol | 4.2.1.19 | g.241173.CDS.2814 or g.241173.CDS.1459 | -
HSTPTr: Histidinol-phosphate aminotransferase (EC 2.6.1.9) | 2-Oxoglutarate + L-Histidinol phosphate <-> L-glutamate(1-) + 3-(Imidazol-4-yl)-2-oxopropyl phosphate | cytosol | 2.6.1.9 | (g.241173.CDS.2752 or g.241173.CDS.2453) and unknown gene | -
HISTP: histidinol-phosphatase | Water + L-Histidinol phosphate -> L-Histidinol + hydrogenphosphate | cytosol | 3.1.3.15 | g.241173.CDS.2590 | -
HISTD: histidinol dehydrogenase | Water + L-Histidinol + 2 Nicotinamide adenine dinucleotide -> 3 proton + L-histidine + 2 Nicotinamide adenine dinucleotide - reduced | cytosol | 1.1.1.23 | g.241173.CDS.2394 | -
HISTDOX: L-histidinol:NAD+ oxidoreductase | L-Histidinol + Nicotinamide adenine dinucleotide <-> proton + L-Histidinal + Nicotinamide adenine dinucleotide - reduced | cytosol | - | g.241173.CDS.2394 or g.241173.CDS.2394 | -
HISTLOX: L-histidinal:NAD+ oxidoreductase | Water + L-Histidinal + Nicotinamide adenine dinucleotide -> 2 proton + L-histidine + Nicotinamide adenine dinucleotide - reduced | cytosol | - | g.241173.CDS.2394 or g.241173.CDS.2394 | -
IMACTD: Imidazole Acetaldeyde Dehydrogenase | Water + imidazole-4-acetaldehyde + Nicotinamide adenine dinucleotide -> 2 proton + imidazol-4-ylacetate + Nicotinamide adenine dinucleotide - reduced | cytosol | 1.2.1.3 | g.241173.CDS.216 or g.241173.CDS.2033 or g.241173.CDS.2113 | -
IZPN: Imidazolonepropionase | 4-Imidazolone-5-propanoate + Water -> N-Formimidoyl-L-glutamate + proton | cytosol | 3.5.2, 3.5.2.7 | g.241173.CDS.848 | -
FGLU: formimidoylglutamase | N-Formimidoyl-L-glutamate + Water + proton -> Formamide + L-glutamate(1-) | cytosol | 3.5.3.8 | g.241173.CDS.779 or g.241173.CDS.275 | -